Chlorocyclohexane and chlorobenzene degradation in an organism or community that the file does not name
Subsystem of Model Exported from COBRA Toolbox (emilpaulitz/PCM), a genome-scale metabolic model of an organism or community that the file does not name. It holds 8 reactions and 6 genes.

1. 2,4-dichlorophenol,NADPH:oxygen oxidoreductase(6-hydroxylating)
   NADPH + O2, oxygen + H+, proton + 2,4-Dichlorophenol -> H2O, water + NADP+ + 3,5-Dichlorocatechol  (chloroplast)
   Note: Evidence and GPR from Uniprot or BRENDA

2. 4-carboxymethylenebut-2-en-4-olide lactonohydrolase
   H2O, water + trans-4-Carboxymethylenebut-2-en-4-olide -> 2-Maleylacetate  (chloroplast)
   Note: Evidence and GPR from Uniprot or BRENDA

3. rxn03709
   O2, oxygen + 3,6-Dichlorocatechol -> 2,5-Dichloro-cis,cis-muconate  (chloroplast)
   Genes: ATTul_0_1G60400
   Note: Imported from aragem model, gpr from Uniprot

4. rxn03709
   O2, oxygen + 3,6-Dichlorocatechol -> 2,5-Dichloro-cis,cis-muconate  (chloroplast)
   Genes: ATTul_0_1G65140
   Note: Imported from aragem model, gpr from Uniprot

5. rxn03709
   O2, oxygen + 3,6-Dichlorocatechol -> 2,5-Dichloro-cis,cis-muconate  (chloroplast)
   Genes: ATTul_0_1G70660
   Note: Imported from aragem model, gpr from Uniprot

6. rxn03709
   O2, oxygen + 3,6-Dichlorocatechol -> 2,5-Dichloro-cis,cis-muconate  (chloroplast)
   Genes: ATTul_0_3G23460
   Note: Imported from aragem model, gpr from Uniprot

7. rxn03709
   O2, oxygen + 3,6-Dichlorocatechol -> 2,5-Dichloro-cis,cis-muconate  (chloroplast)
   Genes: ATTul_0_3G40940
   Note: Imported from aragem model, gpr from Uniprot

8. rxn03709
   O2, oxygen + 3,6-Dichlorocatechol -> 2,5-Dichloro-cis,cis-muconate  (chloroplast)
   Genes: ATTul_0_4G40330
   Note: Imported from aragem model, gpr from Uniprot

Genes: ATTul_0_1G60400, ATTul_0_1G65140, ATTul_0_1G70660, ATTul_0_3G23460, ATTul_0_3G40940, ATTul_0_4G40330